L-valine biosynthesis in an organism or community that the file does not name
Subsystem of MGYG000318321.gff (ParkinsonLab/ChickenGIT_modeling), a genome-scale metabolic model of an organism or community that the file does not name. It holds 21 reactions and 4 genes.

reaction | equation | compartment | EC | gene rule | PMID
L-Leucine:2-oxoglutarate aminotransferase | 2-Oxoglutarate + L-Leucine <-> L-Glutamate + 4MOP | cytosol | 2.6.1.42 | MGYG000318321_23_1347_325 | -
L-Valine:2-oxoglutarate aminotransferase | 2-Oxoglutarate + L-Valine <-> L-Glutamate + 3-Methyl-2-oxobutanoate | cytosol | 2.6.1.42 | MGYG000318321_23_1347_325 | -
L-Isoleucine:2-oxoglutarate aminotransferase | 2-Oxoglutarate + L-Isoleucine <-> L-Glutamate + 3MOP | cytosol | 2.6.1.42 | MGYG000318321_23_1347_325 | -
(R)-2,3-Dihydroxy-3-methylbutanoate:NADP+ oxidoreductase (isomerizing) | NADP + (2R)-2,3-dihydroxy-3-methylbutanoate <-> H+ + NADPH + (2S)-2-hydroxy-2-methyl-3-oxobutanoate | cytosol | 1.1.1.86, 1.1.1.89 | MGYG000318321_32_6046_5054 | -
(S)-2-Acetolactate pyruvate-lyase (carboxylating) | TPP + (2S)-2-hydroxy-2-methyl-3-oxobutanoate <-> Pyruvate + 2-Hydroxyethyl-ThPP | cytosol | 2.2.1.6, 4.1.3.18 | MGYG000318321_32_8246_6600 | -
pyruvate:pyruvate acetaldehydetransferase (decarboxylating) | 2 Pyruvate + H+ -> CO2 + ALCTT | cytosol | 2.2.1.6, 4.1.3.18 | MGYG000318321_32_8246_6600 | -
2-Acetolactate pyruvate-lyase (carboxylating) | ALCTT + TPP <-> Pyruvate + 2-Hydroxyethyl-ThPP | cytosol | 2.2.1.6, 4.1.3.18 | MGYG000318321_32_8246_6600 | -
pyruvate:thiamin diphosphate acetaldehydetransferase (decarboxylating) | Pyruvate + H+ + TPP -> CO2 + 2-Hydroxyethyl-ThPP | cytosol | 2.2.1.6, 4.1.3.18 | MGYG000318321_32_8246_6600 | -
(S)-2-Aceto-2-hydroxybutanoate pyruvate-lyase (carboxylating) | 2-Hydroxyethyl-ThPP + 2-Oxobutyrate <-> TPP + 2-Aceto-2-hydroxybutanoate | cytosol | 2.2.1.6, 4.1.3.18 | MGYG000318321_32_8246_6600 | -
(S)-2-Aceto-2-hydroxybutanoate:NADP+ oxidoreductase (isomerizing) | 2-Aceto-2-hydroxybutanoate <-> (R)-3-Hydroxy-3-methyl-2-oxopentanoate | cytosol | 1.1.1.86, 1.1.1.89 | MGYG000318321_32_6046_5054 | -
(R)-2,3-Dihydroxy-3-methylpentanoate:NADP+ oxidoreductase (isomerizing) | NADP + 2,3-Dihydroxy-3-methylvalerate <-> H+ + NADPH + (R)-3-Hydroxy-3-methyl-2-oxopentanoate | cytosol | 1.1.1.86, 1.1.1.89 | MGYG000318321_32_6046_5054 | -
ketol-acid reductoisomerase (2-Acetolactate) | H+ + NADPH + 2-Aceto-2-hydroxybutanoate <-> NADP + 2,3-Dihydroxy-3-methylvalerate | cytosol | 1.1.1.86, 1.1.1.89 | MGYG000318321_32_6046_5054 | -
(R)-2,3-Dihydroxy-3-methylpentanoate hydro-lyase | 2,3-Dihydroxy-3-methylvalerate -> H2O + 3MOP | cytosol | 4.2.1.9 | MGYG000318321_32_4883_3228 | -
dihydroxy-acid dehydratase (2,3-dihydroxy-3-methylpentanoate) | 2,3-Dihydroxy-3-methylvalerate -> H2O + (R)-2-Oxo-3-methylpentanoate | cytosol | 4.2.1.9 | MGYG000318321_32_4883_3228 | -
pyruvate:2-oxobutanoate acetaldehydetransferase (decarboxylating) | Pyruvate + H+ + 2-Oxobutyrate -> CO2 + 2-Aceto-2-hydroxybutanoate | cytosol | 2.2.1.6, 4.1.3.18 | MGYG000318321_32_8246_6600 | -
pyruvate:pyruvate acetaldehydetransferase (decarboxylating) | 2 Pyruvate + H+ -> CO2 + (2S)-2-hydroxy-2-methyl-3-oxobutanoate | cytosol | 2.2.1.6, 4.1.3.18 | MGYG000318321_32_8246_6600 | -
(S)-2-Acetolactate methylmutase | (2S)-2-hydroxy-2-methyl-3-oxobutanoate <-> 2-Oxo-3-hydroxyisovalerate | cytosol | 1.1.1.86, 1.1.1.89 | MGYG000318321_32_6046_5054 | -
(R)-2,3-Dihydroxy-3-methylbutanoate:NADP+ oxidoreductase (isomerizing) | NADP + 2,3-Dihydroxy-isovalerate <-> H+ + NADPH + 2-Oxo-3-hydroxyisovalerate | cytosol | 1.1.1.86, 1.1.1.89 | MGYG000318321_32_6046_5054 | -
2,3-Dihydroxy-3-methylbutanoate:NADP+ oxidoreductase (isomerizing) | ALCTT + H+ + NADPH -> NADP + 2,3-Dihydroxy-isovalerate | cytosol | 1.1.1.86, 1.1.1.89 | MGYG000318321_32_6046_5054 | -
2,3-Dihydroxy-3-methylbutanoate hydro-lyase | 2,3-Dihydroxy-isovalerate -> H2O + 3-Methyl-2-oxobutanoate | cytosol | 4.2.1.9 | MGYG000318321_32_4883_3228 | -
(R)-2,3-Dihydroxy-3-methylbutanoate hydro-lyase | (2R)-2,3-dihydroxy-3-methylbutanoate -> H2O + 3-Methyl-2-oxobutanoate | cytosol | 4.2.1.9 | MGYG000318321_32_4883_3228 | -

Genes: MGYG000318321_32_8246_6600, MGYG000318321_23_1347_325, MGYG000318321_32_4883_3228, MGYG000318321_32_6046_5054